Alternate Carbon and Nitrogen source, Dipeptide Metabolism in an organism or community that the file does not name
Subsystem of P2_B6 (Mvgnu/glyclact), a genome-scale metabolic model of an organism or community that the file does not name. It holds 13 reactions and 1 gene.
The model file names no subsystems; reactions are grouped by the subsystem or pathway that their identifiers have in BiGG, VMH, KEGG or MetaCyc, so a group may be only a fragment of its pathway.

1. Aminopeptidase  Ala His
   L alaninylhistidine + H2O -> L-Alanine + L-Histidine  (cytosol)
   Genes: PPNIJLAK_01019

2. Aminopeptidase  Ala Leu
   L alaninylleucine + H2O -> L-Alanine + L-Leucine  (cytosol)
   Genes: PPNIJLAK_01019

3. Hydrolysis of Leucylleucine in the small intestine for cellular uptake, EC 3.4.13
   H2O + Leucylleucine <-> 2 L-Leucine  (cytosol)
   Genes: PPNIJLAK_01019

4. Aminopeptidase  Ala Thr
   L alaninylthreonine + H2O -> L-Alanine + L-Threonine  (cytosol)
   Genes: PPNIJLAK_01019

5. Aminopeptidase  Ala Trp
   L alaninyltryptophan + H2O -> L-Alanine + L-Tryptophan  (cytosol)
   Genes: PPNIJLAK_01019

6. Aminopeptidase  Gly Gln
   L glycinylglutamine + H2O -> L-Glutamine + Glycine  (cytosol)
   Genes: PPNIJLAK_01019

7. Aminopeptidase  Gly Glu
   L glycinylglutamate + H2O -> L-Glutamate + Glycine  (cytosol)
   Genes: PPNIJLAK_01019

8. Aminopeptidase  Gly Met
   L Glycinylmethionine + H2O -> Glycine + L-Methionine  (cytosol)
   Genes: PPNIJLAK_01019

9. Aminopeptidase  Gly Ser
   L glycinylserine + H2O -> Glycine + L-Serine  (cytosol)
   Genes: PPNIJLAK_01019

10. Aminopeptidase  His Gly
   H2O + L histidinylglycine -> Glycine + L-Histidine  (cytosol)
   Genes: PPNIJLAK_01019

11. Aminopeptidase  His His
   H2O + L histidinylhistidine -> 2 L-Histidine  (cytosol)
   Genes: PPNIJLAK_01019

12. Hydrolysis of glycylycine for uptake
   Glycylglycine + H2O -> 2 Glycine  (cytosol)
   Genes: PPNIJLAK_01019

13. Hydrolysis of glycylphenylalanine, EC 3.4.11.2
   Glycylphenylalanine + H2O -> Glycine + L-Phenylalanine  (cytosol)
   Genes: PPNIJLAK_01019